One subsystem of Path2Models BMID000000142721, a genome-scale metabolic model of Burkholderia pseudomallei 1026b: 10 reactions and 17 genes.
The model assigns no subsystems; reactions are grouped by the KEGG pathway of their KEGG reaction, so a group may be only a fragment of its pathway. Arrows are two-way because the pipeline did not curate directions.

1. D-Ribulose-5-phosphate 3-epimerase, EC 5.1.3.1
   D-xylulose 5-phosphate(2-) ⇌ D-ribulose 5-phosphate(2-)  (intracellular)
   Genes: BP1026B_I0252

2. ATP:D-xylulose 5-phosphotransferase, EC 2.7.1.17
   H(+) + D-xylulose 5-phosphate(2-) + ADP ⇌ ATP + D-Xylulose  (intracellular)
   Genes: BP1026B_I2711 or BP1026B_I2733 or BP1026B_II1312 or BP1026B_II2180

3. D-arabinitol:NAD 4-oxidoreductase, EC 1.1.1.11
   H(+) + NADH(2-) + D-Xylulose ⇌ D-arabinitol + NAD(+)  (intracellular)
   Genes: BP1026B_I2710

4. Xylitol:NAD+ 2-oxidoreductase (D-xylulose-forming), EC 1.1.1.9
   H(+) + NADH(2-) + D-Xylulose ⇌ xylitol + NAD(+)  (intracellular)
   Genes: BP1026B_II1310

5. UDP-glucose:NAD+ 6-oxidoreductase, EC 1.1.1.22
   H2O + UDP-D-glucose(2-) + 2 NAD(+) ⇌ 3 H(+) + 2 NADH(2-) + UDP-alpha-D-glucuronate(3-)  (intracellular)
   Genes: BP1026B_I0801 or BP1026B_II1964

6. D-Mannonate:NAD+ 5-oxidoreductase, EC 1.1.1.57
   H(+) + NADH(2-) + D-fructuronate ⇌ D-mannonate + NAD(+)  (intracellular)
   Genes: BP1026B_II1566

7. 2-Dehydro-3-deoxy-D-gluconate:NAD+ 5-oxidoreductase, EC 1.1.1.125, 1.1.1.127
   H(+) + NADH(2-) + 3-deoxy-D-glycero-hexo-2,5-diulosonate ⇌ 2-dehydro-3-deoxy-D-gluconate + NAD(+)  (intracellular)
   Genes: BP1026B_II0285

8. D-altronate hydro-lyase (2-dehydro-3-deoxy-D-gluconate-forming), EC 4.2.1.7
   H2O + 2-dehydro-3-deoxy-D-gluconate ⇌ D-altronate  (intracellular)
   Genes: BP1026B_II0868

9. UTP:alpha-D-glucose-1-phosphate uridylyltransferase, EC 2.7.7.9
   H(+) + diphosphate(3-) + UDP-D-glucose(2-) ⇌ H(+) + UTP (3-) + alpha-D-glucose 1-phosphate(2-)  (intracellular)
   Genes: BP1026B_I0543 or BP1026B_I1950 or BP1026B_II1799

10. 2,5-dioxopentanoate:NADP+ 5-oxidoreductase, EC 1.2.1.-, 1.2.1.26, 1.2.1.3
   H2O + NADP(+) + 2,5-dioxopentanoate ⇌ 2 H(+) + 2-oxoglutarate + NADPH  (intracellular)
   Genes: BP1026B_I2519 or BP1026B_II1555

Subsystem: Pentose and glucuronate interconversions